Alanine, aspartate and glutamate metabolism in an organism or community that the file does not name
Subsystem of unknown_taxon_SEED_model (freiburgermsu/CommScores), a genome-scale metabolic model of an organism or community that the file does not name. It holds 22 reactions and 66 genes.
The model file names no subsystems; reactions are grouped by the subsystem or pathway that their identifiers have in BiGG, VMH, KEGG or MetaCyc, so a group may be only a fragment of its pathway.

1. L-Alanine:glyoxylate aminotransferase (rxn00272_c0), EC 2.6.1.44
   L-Alanine + Glyoxalate ⇌ Pyruvate + Glycine  (cytosol)
   Genes: RP2_S7_assembly.RAST.CDS.3835

2. L-Alanine:2-oxoglutarate aminotransferase (rxn00191_c0), EC 2.6.1.2
   2-Oxoglutarate + L-Alanine ⇌ Pyruvate + L-Glutamate  (cytosol)
   Genes: (RP2_S7_assembly.RAST.CDS.1284 or RP2_S7_assembly.RAST.CDS.1284_mRNA) or (RP2_S7_assembly.RAST.CDS.1372 or RP2_S7_assembly.RAST.CDS.1372_mRNA)

3. L glutamine D fructose 6 phosphate isomerase deaminating (rxn00555_c0), EC 2.6.1.16
   L-Glutamine + D-fructose-6-phosphate ⇌ L-Glutamate + D-Glucosamine phosphate  (cytosol)
   Genes: RP2_S7_assembly.RAST.CDS.2577 or RP2_S7_assembly.RAST.CDS.2577_mRNA

4. L-Glutamate:NAD+ oxidoreductase (deaminating) (rxn00182_c0), EC 1.4.1.2, 1.4.1.3, 1.4.1.4
   H2O + NAD + L-Glutamate ⇌ NADH + NH3 + 2-Oxoglutarate + H+  (cytosol)
   Genes: RP2_S7_assembly.RAST.CDS.1652 or RP2_S7_assembly.RAST.CDS.493

5. 4-Aminobutanoate:2-oxoglutarate aminotransferase (rxn01204_c0), EC 2.6.1.19
   2-Oxoglutarate + GABA ⇌ L-Glutamate + 4-Oxobutanoate  (cytosol)
   Genes: RP2_S7_assembly.RAST.CDS.2916 or RP2_S7_assembly.RAST.CDS.2916_mRNA

6. L-Glutamate:ammonia ligase (ADP-forming) (rxn00187_c0), EC 6.3.1.2
   ATP + NH3 + L-Glutamate → ADP + Phosphate + L-Glutamine + H+  (cytosol)
   Genes: RP2_S7_assembly.RAST.CDS.4906 or RP2_S7_assembly.RAST.CDS.4906_mRNA

7. L-aspartate:L-glutamine amido-ligase (AMP-forming) (rxn00416_c0), EC 6.3.5.4
   H2O + ATP + L-Aspartate + L-Glutamine → PPi + AMP + L-Glutamate + 2 H+ + L-Asparagine  (cytosol)
   Genes: RP2_S7_assembly.RAST.CDS.2046 or RP2_S7_assembly.RAST.CDS.2046_mRNA

8. L-Glutamate:NADP+ oxidoreductase (deaminating) (rxn00184_c0), EC 1.4.1.3, 1.4.1.4
   H2O + NADP + L-Glutamate ⇌ NADPH + NH3 + 2-Oxoglutarate + H+  (cytosol)
   Genes: (RP2_S7_assembly.RAST.CDS.1652 or RP2_S7_assembly.RAST.CDS.225 or RP2_S7_assembly.RAST.CDS.225_mRNA or RP2_S7_assembly.RAST.CDS.493) or (RP2_S7_assembly.RAST.CDS.3062 or RP2_S7_assembly.RAST.CDS.3062_mRNA) or (RP2_S7_assembly.RAST.CDS.3063 or RP2_S7_assembly.RAST.CDS.3063_mRNA)

9. L-Aspartate:2-oxoglutarate aminotransferase (rxn00260_c0), EC 2.6.1.1
   2-Oxoglutarate + L-Aspartate ⇌ L-Glutamate + Oxaloacetate  (cytosol)
   Genes: (RP2_S7_assembly.RAST.CDS.1658 or RP2_S7_assembly.RAST.CDS.1658_mRNA or RP2_S7_assembly.RAST.CDS.2161 or RP2_S7_assembly.RAST.CDS.2327 or RP2_S7_assembly.RAST.CDS.2344 or RP2_S7_assembly.RAST.CDS.3257 or RP2_S7_assembly.RAST.CDS.3708 or RP2_S7_assembly.RAST.CDS.3708_mRNA or RP2_S7_assembly.RAST.CDS.4394 or RP2_S7_assembly.RAST.CDS.533 or RP2_S7_assembly.RAST.CDS.533_mRNA or RP2_S7_assembly.RAST.CDS.763) or (RP2_S7_assembly.RAST.CDS.4967 or RP2_S7_assembly.RAST.CDS.4967_mRNA)

10. L-Glutamate:NADP+ oxidoreductase (transaminating) (rxn00085_c0), EC 1.4.1.13
   NADP + 2 L-Glutamate ⇌ NADPH + 2-Oxoglutarate + L-Glutamine + H+  (cytosol)
   Genes: (RP2_S7_assembly.RAST.CDS.3062 or RP2_S7_assembly.RAST.CDS.3062_mRNA) and (RP2_S7_assembly.RAST.CDS.3063 or RP2_S7_assembly.RAST.CDS.3063_mRNA)

11. L-Glutamine amidohydrolase (rxn00189_c0), EC 3.5.1.2, 3.5.1.38, 6.3.5.4
   H2O + L-Glutamine → NH3 + L-Glutamate  (cytosol)
   Genes: (RP2_S7_assembly.RAST.CDS.804 or RP2_S7_assembly.RAST.CDS.804_mRNA) and (RP2_S7_assembly.RAST.CDS.4092 or RP2_S7_assembly.RAST.CDS.4092_mRNA) and (RP2_S7_assembly.RAST.CDS.4091 or RP2_S7_assembly.RAST.CDS.4091_mRNA)

12. S 1 pyrroline 5 carboxylate NADP plus oxidoreductase (rxn00504_c0), EC 1.5.1.12
   2 H2O + NADP + 1-Pyrroline-5-carboxylate ⇌ NADPH + L-Glutamate + H+  (cytosol)
   Genes: RP2_S7_assembly.RAST.CDS.3877

13. L-Asparagine amidohydrolase (rxn00342_c0), EC 3.5.1.1, 3.5.1.38
   H2O + L-Asparagine → NH3 + L-Aspartate  (cytosol)
   Genes: (RP2_S7_assembly.RAST.CDS.1945 or RP2_S7_assembly.RAST.CDS.1945_mRNA) or (RP2_S7_assembly.RAST.CDS.216 or RP2_S7_assembly.RAST.CDS.216_mRNA)

14. L-Aspartic acid:oxygen oxidoreductase (deaminating) (rxn00262_c0), EC 1.4.3.16, 1.4.3.2
   H2O + O2 + L-Aspartate → NH3 + H2O2 + Oxaloacetate  (cytosol)
   Genes: RP2_S7_assembly.RAST.CDS.4801 or RP2_S7_assembly.RAST.CDS.4801_mRNA

15. L-Aspartate:ammonia ligase (AMP-forming) (rxn00340_c0), EC 6.3.1.1, 6.3.5.4
   ATP + NH3 + L-Aspartate → PPi + AMP + 2 H+ + L-Asparagine  (cytosol)
   Genes: RP2_S7_assembly.RAST.CDS.2559 or RP2_S7_assembly.RAST.CDS.2559_mRNA

16. aspartate racemase (rxn00348_c0), EC 5.1.1.13
   L-Aspartate ⇌ D-Aspartate  (cytosol)
   Genes: RP2_S7_assembly.RAST.CDS.3470 or RP2_S7_assembly.RAST.CDS.3470_mRNA or RP2_S7_assembly.RAST.CDS.4492 or RP2_S7_assembly.RAST.CDS.4492_mRNA

17. L-Citrulline:L-aspartate ligase (AMP-forming) (rxn01434_c0), EC 6.3.4.5
   ATP + L-Aspartate + Citrulline → PPi + AMP + 2 H+ + L-Argininosuccinate  (cytosol)
   Genes: RP2_S7_assembly.RAST.CDS.3103 or RP2_S7_assembly.RAST.CDS.3103_mRNA

18. 2 Nomega L argininosuccinate arginine lyase fumarate forming (rxn00802_c0), EC 4.3.2.1
   L-Argininosuccinate ⇌ L-Arginine + Fumarate  (cytosol)
   Genes: RP2_S7_assembly.RAST.CDS.4820 or RP2_S7_assembly.RAST.CDS.4820_mRNA

19. L-Aspartate ammonia-lyase (rxn00347_c0), EC 3.5.1.38, 4.3.1.1
   L-Aspartate ⇌ NH3 + Fumarate  (cytosol)
   Genes: RP2_S7_assembly.RAST.CDS.5100 or RP2_S7_assembly.RAST.CDS.5100_mRNA

20. Succinate-semialdehyde:NADP+ oxidoreductase (rxn00509_c0), EC 1.2.1.16, 1.2.1.79
   H2O + NADP + 4-Oxobutanoate → NADPH + Succinate + 2 H+  (cytosol)
   Genes: RP2_S7_assembly.RAST.CDS.2513 or RP2_S7_assembly.RAST.CDS.2513_mRNA

21. Succinate-semialdehyde:NAD+ oxidoreductase (rxn00508_c0), EC 1.2.1.16, 1.2.1.24
   H2O + NAD + 4-Oxobutanoate → NADH + Succinate + 2 H+  (cytosol)
   Genes: RP2_S7_assembly.RAST.CDS.4202 or RP2_S7_assembly.RAST.CDS.805

22. Carbon dioxide ammonia ligase ADP forming carbamate phosphorylating (rxn00113_c0), EC 6.3.4.16, 6.3.4.16-
   H2O + 2 ATP + CO2 + NH3 → 2 ADP + Phosphate + 3 H+ + Carbamoylphosphate  (cytosol)
   Genes: RP2_S7_assembly.RAST.CDS.4285 or RP2_S7_assembly.RAST.CDS.4285_mRNA